ecYeastGEM_HiT (SysBioChalmers/workshops): Reactions with no subsystem (part 19 of 20)
Organism: Saccharomyces cerevisiae S288C
4168 reactions and 1104 genes.

- triglyceride (1-18:1, 2-18:1, 3-18:0) [lipid particle] => triglyceride (1-18:1, 2-18:1, 3-18:0) [endoplasmic reticulum membrane]. TAG (1-18:1, 2-18:1, 3-18:0) transport, ER membrane-lipid particle (reversible), no gene assigned.
- triglyceride (1-18:1, 2-18:1, 3-18:1) [endoplasmic reticulum membrane] => triglyceride (1-18:1, 2-18:1, 3-18:1) [lipid particle]. TAG (1-18:1, 2-18:1, 3-18:1) transport, ER membrane-lipid particle, no gene assigned.
- triglyceride (1-18:1, 2-18:1, 3-18:1) [lipid particle] => triglyceride (1-18:1, 2-18:1, 3-18:1) [endoplasmic reticulum membrane]. TAG (1-18:1, 2-18:1, 3-18:1) transport, ER membrane-lipid particle (reversible), no gene assigned.
- ergosteryl palmitoleate [endoplasmic reticulum membrane] => ergosteryl palmitoleate [lipid particle]. ergosteryl palmitoleate transport, ER membrane-lipid particle, no gene assigned.
- ergosteryl palmitoleate [lipid particle] => ergosteryl palmitoleate [endoplasmic reticulum membrane]. ergosteryl palmitoleate transport, ER membrane-lipid particle (reversible), no gene assigned.
- ergosteryl oleate [endoplasmic reticulum membrane] => ergosteryl oleate [lipid particle]. ergosteryl oleate transport, ER membrane-lipid particle, no gene assigned.
- ergosteryl oleate [lipid particle] => ergosteryl oleate [endoplasmic reticulum membrane]. ergosteryl oleate transport, ER membrane-lipid particle (reversible), no gene assigned.
- episteryl palmitoleate [endoplasmic reticulum membrane] => episteryl palmitoleate [lipid particle]. episteryl palmitoleate transport, ER membrane-lipid particle, no gene assigned.
- episteryl palmitoleate [lipid particle] => episteryl palmitoleate [endoplasmic reticulum membrane]. episteryl palmitoleate transport, ER membrane-lipid particle (reversible), no gene assigned.
- episteryl oleate [endoplasmic reticulum membrane] => episteryl oleate [lipid particle]. episteryl oleate transport, ER membrane-lipid particle, no gene assigned.
- episteryl oleate [lipid particle] => episteryl oleate [endoplasmic reticulum membrane]. episteryl oleate transport, ER membrane-lipid particle (reversible), no gene assigned.
- fecosteryl palmitoleate [endoplasmic reticulum membrane] => fecosteryl palmitoleate [lipid particle]. fecosteryl palmitoleate transport, ER membrane-lipid particle, no gene assigned.
- fecosteryl palmitoleate [lipid particle] => fecosteryl palmitoleate [endoplasmic reticulum membrane]. fecosteryl palmitoleate transport, ER membrane-lipid particle (reversible), no gene assigned.
- fecosteryl oleate [endoplasmic reticulum membrane] => fecosteryl oleate [lipid particle]. fecosteryl oleate transport, ER membrane-lipid particle, no gene assigned.
- fecosteryl oleate [lipid particle] => fecosteryl oleate [endoplasmic reticulum membrane]. fecosteryl oleate transport, ER membrane-lipid particle (reversible), no gene assigned.
- lanosteryl palmitoleate [endoplasmic reticulum membrane] => lanosteryl palmitoleate [lipid particle]. lanosteryl palmitoleate transport, ER membrane-lipid particle, no gene assigned.
- lanosteryl palmitoleate [lipid particle] => lanosteryl palmitoleate [endoplasmic reticulum membrane]. lanosteryl palmitoleate transport, ER membrane-lipid particle (reversible), no gene assigned.
- lanosteryl oleate [endoplasmic reticulum membrane] => lanosteryl oleate [lipid particle]. lanosteryl oleate transport, ER membrane-lipid particle, no gene assigned.
- lanosteryl oleate [lipid particle] => lanosteryl oleate [endoplasmic reticulum membrane]. lanosteryl oleate transport, ER membrane-lipid particle (reversible), no gene assigned.
- zymosteryl palmitoleate [endoplasmic reticulum membrane] => zymosteryl palmitoleate [lipid particle]. zymosteryl palmitoleate transport, ER membrane-lipid particle, no gene assigned.
- zymosteryl palmitoleate [lipid particle] => zymosteryl palmitoleate [endoplasmic reticulum membrane]. zymosteryl palmitoleate transport, ER membrane-lipid particle (reversible), no gene assigned.
- zymosteryl palmitoleate [endoplasmic reticulum membrane] => zymosteryl palmitoleate [cell envelope]. zymosteryl palmitoleate transport, ER membrane-cell envelope, no gene assigned.
- zymosteryl palmitoleate [cell envelope] => zymosteryl palmitoleate [endoplasmic reticulum membrane]. zymosteryl palmitoleate transport, ER membrane-cell envelope (reversible), no gene assigned.
- zymosteryl oleate [endoplasmic reticulum membrane] => zymosteryl oleate [lipid particle]. zymosteryl oleate transport, ER membrane-lipid particle, no gene assigned.
- zymosteryl oleate [lipid particle] => zymosteryl oleate [endoplasmic reticulum membrane]. zymosteryl oleate transport, ER membrane-lipid particle (reversible), no gene assigned.
- zymosteryl oleate [endoplasmic reticulum membrane] => zymosteryl oleate [cell envelope]. zymosteryl oleate transport, ER membrane-cell envelope, no gene assigned.
- zymosteryl oleate [cell envelope] => zymosteryl oleate [endoplasmic reticulum membrane]. zymosteryl oleate transport, ER membrane-cell envelope (reversible), no gene assigned.
- phosphatidylethanolamine (1-16:0, 2-16:1) [endoplasmic reticulum membrane] => phosphatidylethanolamine (1-16:0, 2-16:1) [lipid particle]. phosphatidylethanolamine (1-16:0, 2-16:1) transport, ER membrane-lipid particle, no gene assigned.
- phosphatidylethanolamine (1-16:0, 2-16:1) [lipid particle] => phosphatidylethanolamine (1-16:0, 2-16:1) [endoplasmic reticulum membrane]. phosphatidylethanolamine (1-16:0, 2-16:1) transport, ER membrane-lipid particle (reversible), no gene assigned.
- phosphatidylethanolamine (1-16:0, 2-16:1) [endoplasmic reticulum membrane] => phosphatidylethanolamine (1-16:0, 2-16:1) [cell envelope]. phosphatidylethanolamine (1-16:0, 2-16:1) transport, ER membrane-cell envelope, no gene assigned.
- phosphatidylethanolamine (1-16:0, 2-16:1) [cell envelope] => phosphatidylethanolamine (1-16:0, 2-16:1) [endoplasmic reticulum membrane]. phosphatidylethanolamine (1-16:0, 2-16:1) transport, ER membrane-cell envelope (reversible), no gene assigned.
- phosphatidylethanolamine (1-16:0, 2-16:1) [endoplasmic reticulum membrane] => phosphatidylethanolamine (1-16:0, 2-16:1) [mitochondrial membrane]. phosphatidylethanolamine (1-16:0, 2-16:1) transport, mitochondrial membrane-ER membrane (reversible), no gene assigned.
- phosphatidylethanolamine (1-16:0, 2-16:1) [mitochondrial membrane] => phosphatidylethanolamine (1-16:0, 2-16:1) [endoplasmic reticulum membrane]. phosphatidylethanolamine (1-16:0, 2-16:1) transport, mitochondrial membrane-ER membrane, no gene assigned.
- phosphatidylethanolamine (1-16:0, 2-16:1) [endoplasmic reticulum membrane] => phosphatidylethanolamine (1-16:0, 2-16:1) [Golgi membrane]. phosphatidylethanolamine (1-16:0, 2-16:1) transport, Golgi membrane-ER membrane (reversible), no gene assigned.
- phosphatidylethanolamine (1-16:0, 2-16:1) [Golgi membrane] => phosphatidylethanolamine (1-16:0, 2-16:1) [endoplasmic reticulum membrane]. phosphatidylethanolamine (1-16:0, 2-16:1) transport, Golgi membrane-ER membrane, no gene assigned.
- phosphatidylethanolamine (1-16:0, 2-16:1) [endoplasmic reticulum membrane] => phosphatidylethanolamine (1-16:0, 2-16:1) [vacuolar membrane]. phosphatidylethanolamine (1-16:0, 2-16:1) transport, vacuolar membrane-ER membrane (reversible), no gene assigned.
- phosphatidylethanolamine (1-16:0, 2-16:1) [vacuolar membrane] => phosphatidylethanolamine (1-16:0, 2-16:1) [endoplasmic reticulum membrane]. phosphatidylethanolamine (1-16:0, 2-16:1) transport, vacuolar membrane-ER membrane, no gene assigned.
- phosphatidylethanolamine (1-16:1, 2-16:1) [endoplasmic reticulum membrane] => phosphatidylethanolamine (1-16:1, 2-16:1) [lipid particle]. phosphatidylethanolamine (1-16:1, 2-16:1) transport, ER membrane-lipid particle, no gene assigned.
- phosphatidylethanolamine (1-16:1, 2-16:1) [lipid particle] => phosphatidylethanolamine (1-16:1, 2-16:1) [endoplasmic reticulum membrane]. phosphatidylethanolamine (1-16:1, 2-16:1) transport, ER membrane-lipid particle (reversible), no gene assigned.
- phosphatidylethanolamine (1-16:1, 2-16:1) [endoplasmic reticulum membrane] => phosphatidylethanolamine (1-16:1, 2-16:1) [cell envelope]. phosphatidylethanolamine (1-16:1, 2-16:1) transport, ER membrane-cell envelope, no gene assigned.
- phosphatidylethanolamine (1-16:1, 2-16:1) [cell envelope] => phosphatidylethanolamine (1-16:1, 2-16:1) [endoplasmic reticulum membrane]. phosphatidylethanolamine (1-16:1, 2-16:1) transport, ER membrane-cell envelope (reversible), no gene assigned.
- phosphatidylethanolamine (1-16:1, 2-16:1) [endoplasmic reticulum membrane] => phosphatidylethanolamine (1-16:1, 2-16:1) [mitochondrial membrane]. phosphatidylethanolamine (1-16:1, 2-16:1) transport, mitochondrial membrane-ER membrane (reversible), no gene assigned.
- phosphatidylethanolamine (1-16:1, 2-16:1) [mitochondrial membrane] => phosphatidylethanolamine (1-16:1, 2-16:1) [endoplasmic reticulum membrane]. phosphatidylethanolamine (1-16:1, 2-16:1) transport, mitochondrial membrane-ER membrane, no gene assigned.
- phosphatidylethanolamine (1-16:1, 2-16:1) [endoplasmic reticulum membrane] => phosphatidylethanolamine (1-16:1, 2-16:1) [Golgi membrane]. phosphatidylethanolamine (1-16:1, 2-16:1) transport, Golgi membrane-ER membrane (reversible), no gene assigned.
- phosphatidylethanolamine (1-16:1, 2-16:1) [Golgi membrane] => phosphatidylethanolamine (1-16:1, 2-16:1) [endoplasmic reticulum membrane]. phosphatidylethanolamine (1-16:1, 2-16:1) transport, Golgi membrane-ER membrane, no gene assigned.
- phosphatidylethanolamine (1-16:1, 2-16:1) [endoplasmic reticulum membrane] => phosphatidylethanolamine (1-16:1, 2-16:1) [vacuolar membrane]. phosphatidylethanolamine (1-16:1, 2-16:1) transport, vacuolar membrane-ER membrane (reversible), no gene assigned.
- phosphatidylethanolamine (1-16:1, 2-16:1) [vacuolar membrane] => phosphatidylethanolamine (1-16:1, 2-16:1) [endoplasmic reticulum membrane]. phosphatidylethanolamine (1-16:1, 2-16:1) transport, vacuolar membrane-ER membrane, no gene assigned.
- phosphatidylethanolamine (1-18:0, 2-16:1) [endoplasmic reticulum membrane] => phosphatidylethanolamine (1-18:0, 2-16:1) [lipid particle]. phosphatidylethanolamine (1-18:0, 2-16:1) transport, ER membrane-lipid particle, no gene assigned.
- phosphatidylethanolamine (1-18:0, 2-16:1) [lipid particle] => phosphatidylethanolamine (1-18:0, 2-16:1) [endoplasmic reticulum membrane]. phosphatidylethanolamine (1-18:0, 2-16:1) transport, ER membrane-lipid particle (reversible), no gene assigned.
- phosphatidylethanolamine (1-18:0, 2-16:1) [endoplasmic reticulum membrane] => phosphatidylethanolamine (1-18:0, 2-16:1) [cell envelope]. phosphatidylethanolamine (1-18:0, 2-16:1) transport, ER membrane-cell envelope, no gene assigned.
- phosphatidylethanolamine (1-18:0, 2-16:1) [cell envelope] => phosphatidylethanolamine (1-18:0, 2-16:1) [endoplasmic reticulum membrane]. phosphatidylethanolamine (1-18:0, 2-16:1) transport, ER membrane-cell envelope (reversible), no gene assigned.
- phosphatidylethanolamine (1-18:0, 2-16:1) [endoplasmic reticulum membrane] => phosphatidylethanolamine (1-18:0, 2-16:1) [mitochondrial membrane]. phosphatidylethanolamine (1-18:0, 2-16:1) transport, mitochondrial membrane-ER membrane (reversible), no gene assigned.
- phosphatidylethanolamine (1-18:0, 2-16:1) [mitochondrial membrane] => phosphatidylethanolamine (1-18:0, 2-16:1) [endoplasmic reticulum membrane]. phosphatidylethanolamine (1-18:0, 2-16:1) transport, mitochondrial membrane-ER membrane, no gene assigned.
- phosphatidylethanolamine (1-18:0, 2-16:1) [endoplasmic reticulum membrane] => phosphatidylethanolamine (1-18:0, 2-16:1) [Golgi membrane]. phosphatidylethanolamine (1-18:0, 2-16:1) transport, Golgi membrane-ER membrane (reversible), no gene assigned.
- phosphatidylethanolamine (1-18:0, 2-16:1) [Golgi membrane] => phosphatidylethanolamine (1-18:0, 2-16:1) [endoplasmic reticulum membrane]. phosphatidylethanolamine (1-18:0, 2-16:1) transport, Golgi membrane-ER membrane, no gene assigned.
- phosphatidylethanolamine (1-18:0, 2-16:1) [endoplasmic reticulum membrane] => phosphatidylethanolamine (1-18:0, 2-16:1) [vacuolar membrane]. phosphatidylethanolamine (1-18:0, 2-16:1) transport, vacuolar membrane-ER membrane (reversible), no gene assigned.
- phosphatidylethanolamine (1-18:0, 2-16:1) [vacuolar membrane] => phosphatidylethanolamine (1-18:0, 2-16:1) [endoplasmic reticulum membrane]. phosphatidylethanolamine (1-18:0, 2-16:1) transport, vacuolar membrane-ER membrane, no gene assigned.
- phosphatidylethanolamine (1-18:1, 2-16:1) [endoplasmic reticulum membrane] => phosphatidylethanolamine (1-18:1, 2-16:1) [lipid particle]. phosphatidylethanolamine (1-18:1, 2-16:1) transport, ER membrane-lipid particle, no gene assigned.
- phosphatidylethanolamine (1-18:1, 2-16:1) [lipid particle] => phosphatidylethanolamine (1-18:1, 2-16:1) [endoplasmic reticulum membrane]. phosphatidylethanolamine (1-18:1, 2-16:1) transport, ER membrane-lipid particle (reversible), no gene assigned.
- phosphatidylethanolamine (1-18:1, 2-16:1) [endoplasmic reticulum membrane] => phosphatidylethanolamine (1-18:1, 2-16:1) [cell envelope]. phosphatidylethanolamine (1-18:1, 2-16:1) transport, ER membrane-cell envelope, no gene assigned.
- phosphatidylethanolamine (1-18:1, 2-16:1) [cell envelope] => phosphatidylethanolamine (1-18:1, 2-16:1) [endoplasmic reticulum membrane]. phosphatidylethanolamine (1-18:1, 2-16:1) transport, ER membrane-cell envelope (reversible), no gene assigned.
- phosphatidylethanolamine (1-18:1, 2-16:1) [endoplasmic reticulum membrane] => phosphatidylethanolamine (1-18:1, 2-16:1) [mitochondrial membrane]. phosphatidylethanolamine (1-18:1, 2-16:1) transport, mitochondrial membrane-ER membrane (reversible), no gene assigned.
- phosphatidylethanolamine (1-18:1, 2-16:1) [mitochondrial membrane] => phosphatidylethanolamine (1-18:1, 2-16:1) [endoplasmic reticulum membrane]. phosphatidylethanolamine (1-18:1, 2-16:1) transport, mitochondrial membrane-ER membrane, no gene assigned.
- phosphatidylethanolamine (1-18:1, 2-16:1) [endoplasmic reticulum membrane] => phosphatidylethanolamine (1-18:1, 2-16:1) [Golgi membrane]. phosphatidylethanolamine (1-18:1, 2-16:1) transport, Golgi membrane-ER membrane (reversible), no gene assigned.
- phosphatidylethanolamine (1-18:1, 2-16:1) [Golgi membrane] => phosphatidylethanolamine (1-18:1, 2-16:1) [endoplasmic reticulum membrane]. phosphatidylethanolamine (1-18:1, 2-16:1) transport, Golgi membrane-ER membrane, no gene assigned.
- phosphatidylethanolamine (1-18:1, 2-16:1) [endoplasmic reticulum membrane] => phosphatidylethanolamine (1-18:1, 2-16:1) [vacuolar membrane]. phosphatidylethanolamine (1-18:1, 2-16:1) transport, vacuolar membrane-ER membrane (reversible), no gene assigned.
- phosphatidylethanolamine (1-18:1, 2-16:1) [vacuolar membrane] => phosphatidylethanolamine (1-18:1, 2-16:1) [endoplasmic reticulum membrane]. phosphatidylethanolamine (1-18:1, 2-16:1) transport, vacuolar membrane-ER membrane, no gene assigned.
- phosphatidylethanolamine (1-16:0, 2-18:1) [endoplasmic reticulum membrane] => phosphatidylethanolamine (1-16:0, 2-18:1) [lipid particle]. phosphatidylethanolamine (1-16:0, 2-18:1) transport, ER membrane-lipid particle, no gene assigned.
- phosphatidylethanolamine (1-16:0, 2-18:1) [lipid particle] => phosphatidylethanolamine (1-16:0, 2-18:1) [endoplasmic reticulum membrane]. phosphatidylethanolamine (1-16:0, 2-18:1) transport, ER membrane-lipid particle (reversible), no gene assigned.
- phosphatidylethanolamine (1-16:0, 2-18:1) [endoplasmic reticulum membrane] => phosphatidylethanolamine (1-16:0, 2-18:1) [cell envelope]. phosphatidylethanolamine (1-16:0, 2-18:1) transport, ER membrane-cell envelope, no gene assigned.
- phosphatidylethanolamine (1-16:0, 2-18:1) [cell envelope] => phosphatidylethanolamine (1-16:0, 2-18:1) [endoplasmic reticulum membrane]. phosphatidylethanolamine (1-16:0, 2-18:1) transport, ER membrane-cell envelope (reversible), no gene assigned.
- phosphatidylethanolamine (1-16:0, 2-18:1) [endoplasmic reticulum membrane] => phosphatidylethanolamine (1-16:0, 2-18:1) [mitochondrial membrane]. phosphatidylethanolamine (1-16:0, 2-18:1) transport, mitochondrial membrane-ER membrane (reversible), no gene assigned.
- phosphatidylethanolamine (1-16:0, 2-18:1) [mitochondrial membrane] => phosphatidylethanolamine (1-16:0, 2-18:1) [endoplasmic reticulum membrane]. phosphatidylethanolamine (1-16:0, 2-18:1) transport, mitochondrial membrane-ER membrane, no gene assigned.
- phosphatidylethanolamine (1-16:0, 2-18:1) [endoplasmic reticulum membrane] => phosphatidylethanolamine (1-16:0, 2-18:1) [Golgi membrane]. phosphatidylethanolamine (1-16:0, 2-18:1) transport, Golgi membrane-ER membrane (reversible), no gene assigned.
- phosphatidylethanolamine (1-16:0, 2-18:1) [Golgi membrane] => phosphatidylethanolamine (1-16:0, 2-18:1) [endoplasmic reticulum membrane]. phosphatidylethanolamine (1-16:0, 2-18:1) transport, Golgi membrane-ER membrane, no gene assigned.
- phosphatidylethanolamine (1-16:0, 2-18:1) [endoplasmic reticulum membrane] => phosphatidylethanolamine (1-16:0, 2-18:1) [vacuolar membrane]. phosphatidylethanolamine (1-16:0, 2-18:1) transport, vacuolar membrane-ER membrane (reversible), no gene assigned.
- phosphatidylethanolamine (1-16:0, 2-18:1) [vacuolar membrane] => phosphatidylethanolamine (1-16:0, 2-18:1) [endoplasmic reticulum membrane]. phosphatidylethanolamine (1-16:0, 2-18:1) transport, vacuolar membrane-ER membrane, no gene assigned.
- phosphatidylethanolamine (1-16:1, 2-18:1) [endoplasmic reticulum membrane] => phosphatidylethanolamine (1-16:1, 2-18:1) [lipid particle]. phosphatidylethanolamine (1-16:1, 2-18:1) transport, ER membrane-lipid particle, no gene assigned.
- phosphatidylethanolamine (1-16:1, 2-18:1) [lipid particle] => phosphatidylethanolamine (1-16:1, 2-18:1) [endoplasmic reticulum membrane]. phosphatidylethanolamine (1-16:1, 2-18:1) transport, ER membrane-lipid particle (reversible), no gene assigned.
- phosphatidylethanolamine (1-16:1, 2-18:1) [endoplasmic reticulum membrane] => phosphatidylethanolamine (1-16:1, 2-18:1) [cell envelope]. phosphatidylethanolamine (1-16:1, 2-18:1) transport, ER membrane-cell envelope, no gene assigned.
- phosphatidylethanolamine (1-16:1, 2-18:1) [cell envelope] => phosphatidylethanolamine (1-16:1, 2-18:1) [endoplasmic reticulum membrane]. phosphatidylethanolamine (1-16:1, 2-18:1) transport, ER membrane-cell envelope (reversible), no gene assigned.
- phosphatidylethanolamine (1-16:1, 2-18:1) [endoplasmic reticulum membrane] => phosphatidylethanolamine (1-16:1, 2-18:1) [mitochondrial membrane]. phosphatidylethanolamine (1-16:1, 2-18:1) transport, mitochondrial membrane-ER membrane (reversible), no gene assigned.
- phosphatidylethanolamine (1-16:1, 2-18:1) [mitochondrial membrane] => phosphatidylethanolamine (1-16:1, 2-18:1) [endoplasmic reticulum membrane]. phosphatidylethanolamine (1-16:1, 2-18:1) transport, mitochondrial membrane-ER membrane, no gene assigned.
- phosphatidylethanolamine (1-16:1, 2-18:1) [endoplasmic reticulum membrane] => phosphatidylethanolamine (1-16:1, 2-18:1) [Golgi membrane]. phosphatidylethanolamine (1-16:1, 2-18:1) transport, Golgi membrane-ER membrane (reversible), no gene assigned.
- phosphatidylethanolamine (1-16:1, 2-18:1) [Golgi membrane] => phosphatidylethanolamine (1-16:1, 2-18:1) [endoplasmic reticulum membrane]. phosphatidylethanolamine (1-16:1, 2-18:1) transport, Golgi membrane-ER membrane, no gene assigned.
- phosphatidylethanolamine (1-16:1, 2-18:1) [endoplasmic reticulum membrane] => phosphatidylethanolamine (1-16:1, 2-18:1) [vacuolar membrane]. phosphatidylethanolamine (1-16:1, 2-18:1) transport, vacuolar membrane-ER membrane (reversible), no gene assigned.
- phosphatidylethanolamine (1-16:1, 2-18:1) [vacuolar membrane] => phosphatidylethanolamine (1-16:1, 2-18:1) [endoplasmic reticulum membrane]. phosphatidylethanolamine (1-16:1, 2-18:1) transport, vacuolar membrane-ER membrane, no gene assigned.
- phosphatidylethanolamine (1-18:0, 2-18:1) [endoplasmic reticulum membrane] => phosphatidylethanolamine (1-18:0, 2-18:1) [lipid particle]. phosphatidylethanolamine (1-18:0, 2-18:1) transport, ER membrane-lipid particle, no gene assigned.
- phosphatidylethanolamine (1-18:0, 2-18:1) [lipid particle] => phosphatidylethanolamine (1-18:0, 2-18:1) [endoplasmic reticulum membrane]. phosphatidylethanolamine (1-18:0, 2-18:1) transport, ER membrane-lipid particle (reversible), no gene assigned.
- phosphatidylethanolamine (1-18:0, 2-18:1) [endoplasmic reticulum membrane] => phosphatidylethanolamine (1-18:0, 2-18:1) [cell envelope]. phosphatidylethanolamine (1-18:0, 2-18:1) transport, ER membrane-cell envelope, no gene assigned.
- phosphatidylethanolamine (1-18:0, 2-18:1) [cell envelope] => phosphatidylethanolamine (1-18:0, 2-18:1) [endoplasmic reticulum membrane]. phosphatidylethanolamine (1-18:0, 2-18:1) transport, ER membrane-cell envelope (reversible), no gene assigned.
- phosphatidylethanolamine (1-18:0, 2-18:1) [endoplasmic reticulum membrane] => phosphatidylethanolamine (1-18:0, 2-18:1) [mitochondrial membrane]. phosphatidylethanolamine (1-18:0, 2-18:1) transport, mitochondrial membrane-ER membrane (reversible), no gene assigned.
- phosphatidylethanolamine (1-18:0, 2-18:1) [mitochondrial membrane] => phosphatidylethanolamine (1-18:0, 2-18:1) [endoplasmic reticulum membrane]. phosphatidylethanolamine (1-18:0, 2-18:1) transport, mitochondrial membrane-ER membrane, no gene assigned.
- phosphatidylethanolamine (1-18:0, 2-18:1) [endoplasmic reticulum membrane] => phosphatidylethanolamine (1-18:0, 2-18:1) [Golgi membrane]. phosphatidylethanolamine (1-18:0, 2-18:1) transport, Golgi membrane-ER membrane (reversible), no gene assigned.
- phosphatidylethanolamine (1-18:0, 2-18:1) [Golgi membrane] => phosphatidylethanolamine (1-18:0, 2-18:1) [endoplasmic reticulum membrane]. phosphatidylethanolamine (1-18:0, 2-18:1) transport, Golgi membrane-ER membrane, no gene assigned.
- phosphatidylethanolamine (1-18:0, 2-18:1) [endoplasmic reticulum membrane] => phosphatidylethanolamine (1-18:0, 2-18:1) [vacuolar membrane]. phosphatidylethanolamine (1-18:0, 2-18:1) transport, vacuolar membrane-ER membrane (reversible), no gene assigned.
- phosphatidylethanolamine (1-18:0, 2-18:1) [vacuolar membrane] => phosphatidylethanolamine (1-18:0, 2-18:1) [endoplasmic reticulum membrane]. phosphatidylethanolamine (1-18:0, 2-18:1) transport, vacuolar membrane-ER membrane, no gene assigned.
- phosphatidylethanolamine (1-18:1, 2-18:1) [endoplasmic reticulum membrane] => phosphatidylethanolamine (1-18:1, 2-18:1) [lipid particle]. phosphatidylethanolamine (1-18:1, 2-18:1) transport, ER membrane-lipid particle, no gene assigned.
- phosphatidylethanolamine (1-18:1, 2-18:1) [lipid particle] => phosphatidylethanolamine (1-18:1, 2-18:1) [endoplasmic reticulum membrane]. phosphatidylethanolamine (1-18:1, 2-18:1) transport, ER membrane-lipid particle (reversible), no gene assigned.
- phosphatidylethanolamine (1-18:1, 2-18:1) [endoplasmic reticulum membrane] => phosphatidylethanolamine (1-18:1, 2-18:1) [cell envelope]. phosphatidylethanolamine (1-18:1, 2-18:1) transport, ER membrane-cell envelope, no gene assigned.
- phosphatidylethanolamine (1-18:1, 2-18:1) [cell envelope] => phosphatidylethanolamine (1-18:1, 2-18:1) [endoplasmic reticulum membrane]. phosphatidylethanolamine (1-18:1, 2-18:1) transport, ER membrane-cell envelope (reversible), no gene assigned.
- phosphatidylethanolamine (1-18:1, 2-18:1) [endoplasmic reticulum membrane] => phosphatidylethanolamine (1-18:1, 2-18:1) [mitochondrial membrane]. phosphatidylethanolamine (1-18:1, 2-18:1) transport, mitochondrial membrane-ER membrane (reversible), no gene assigned.
- phosphatidylethanolamine (1-18:1, 2-18:1) [mitochondrial membrane] => phosphatidylethanolamine (1-18:1, 2-18:1) [endoplasmic reticulum membrane]. phosphatidylethanolamine (1-18:1, 2-18:1) transport, mitochondrial membrane-ER membrane, no gene assigned.
- phosphatidylethanolamine (1-18:1, 2-18:1) [endoplasmic reticulum membrane] => phosphatidylethanolamine (1-18:1, 2-18:1) [Golgi membrane]. phosphatidylethanolamine (1-18:1, 2-18:1) transport, Golgi membrane-ER membrane (reversible), no gene assigned.
- phosphatidylethanolamine (1-18:1, 2-18:1) [Golgi membrane] => phosphatidylethanolamine (1-18:1, 2-18:1) [endoplasmic reticulum membrane]. phosphatidylethanolamine (1-18:1, 2-18:1) transport, Golgi membrane-ER membrane, no gene assigned.
- phosphatidylethanolamine (1-18:1, 2-18:1) [endoplasmic reticulum membrane] => phosphatidylethanolamine (1-18:1, 2-18:1) [vacuolar membrane]. phosphatidylethanolamine (1-18:1, 2-18:1) transport, vacuolar membrane-ER membrane (reversible), no gene assigned.
- phosphatidylethanolamine (1-18:1, 2-18:1) [vacuolar membrane] => phosphatidylethanolamine (1-18:1, 2-18:1) [endoplasmic reticulum membrane]. phosphatidylethanolamine (1-18:1, 2-18:1) transport, vacuolar membrane-ER membrane, no gene assigned.
- 1-acylglycerophosphocholine (16:0) [endoplasmic reticulum membrane] => 1-acylglycerophosphocholine (16:0) [lipid particle]. 1-acylglycerophosphocholine (16:0) transport, ER membrane-lipid particle, no gene assigned.
- 1-acylglycerophosphocholine (16:0) [lipid particle] => 1-acylglycerophosphocholine (16:0) [endoplasmic reticulum membrane]. 1-acylglycerophosphocholine (16:0) transport, ER membrane-lipid particle (reversible), no gene assigned.
- 1-acylglycerophosphocholine (16:1) [endoplasmic reticulum membrane] => 1-acylglycerophosphocholine (16:1) [lipid particle]. 1-acylglycerophosphocholine (16:1) transport, ER membrane-lipid particle, no gene assigned.
- 1-acylglycerophosphocholine (16:1) [lipid particle] => 1-acylglycerophosphocholine (16:1) [endoplasmic reticulum membrane]. 1-acylglycerophosphocholine (16:1) transport, ER membrane-lipid particle (reversible), no gene assigned.
- 1-acylglycerophosphocholine (18:0) [endoplasmic reticulum membrane] => 1-acylglycerophosphocholine (18:0) [lipid particle]. 1-acylglycerophosphocholine (18:0) transport, ER membrane-lipid particle, no gene assigned.
- 1-acylglycerophosphocholine (18:0) [lipid particle] => 1-acylglycerophosphocholine (18:0) [endoplasmic reticulum membrane]. 1-acylglycerophosphocholine (18:0) transport, ER membrane-lipid particle (reversible), no gene assigned.
- 1-acylglycerophosphocholine (18:1) [endoplasmic reticulum membrane] => 1-acylglycerophosphocholine (18:1) [lipid particle]. 1-acylglycerophosphocholine (18:1) transport, ER membrane-lipid particle, no gene assigned.
- 1-acylglycerophosphocholine (18:1) [lipid particle] => 1-acylglycerophosphocholine (18:1) [endoplasmic reticulum membrane]. 1-acylglycerophosphocholine (18:1) transport, ER membrane-lipid particle (reversible), no gene assigned.
- 1-acylglycerophosphoethanolamine (16:0) [endoplasmic reticulum membrane] => 1-acylglycerophosphoethanolamine (16:0) [lipid particle]. 1-acylglycerophosphoethanolamine (16:0) transport, ER membrane-lipid particle, no gene assigned.
- 1-acylglycerophosphoethanolamine (16:0) [lipid particle] => 1-acylglycerophosphoethanolamine (16:0) [endoplasmic reticulum membrane]. 1-acylglycerophosphoethanolamine (16:0) transport, ER membrane-lipid particle (reversible), no gene assigned.
- 1-acylglycerophosphoethanolamine (16:1) [endoplasmic reticulum membrane] => 1-acylglycerophosphoethanolamine (16:1) [lipid particle]. 1-acylglycerophosphoethanolamine (16:1) transport, ER membrane-lipid particle, no gene assigned.
- 1-acylglycerophosphoethanolamine (16:1) [lipid particle] => 1-acylglycerophosphoethanolamine (16:1) [endoplasmic reticulum membrane]. 1-acylglycerophosphoethanolamine (16:1) transport, ER membrane-lipid particle (reversible), no gene assigned.
- 1-acylglycerophosphoethanolamine (18:0) [endoplasmic reticulum membrane] => 1-acylglycerophosphoethanolamine (18:0) [lipid particle]. 1-acylglycerophosphoethanolamine (18:0) transport, ER membrane-lipid particle, no gene assigned.
- 1-acylglycerophosphoethanolamine (18:0) [lipid particle] => 1-acylglycerophosphoethanolamine (18:0) [endoplasmic reticulum membrane]. 1-acylglycerophosphoethanolamine (18:0) transport, ER membrane-lipid particle (reversible), no gene assigned.
- 1-acylglycerophosphoethanolamine (18:1) [endoplasmic reticulum membrane] => 1-acylglycerophosphoethanolamine (18:1) [lipid particle]. 1-acylglycerophosphoethanolamine (18:1) transport, ER membrane-lipid particle, no gene assigned.
- 1-acylglycerophosphoethanolamine (18:1) [lipid particle] => 1-acylglycerophosphoethanolamine (18:1) [endoplasmic reticulum membrane]. 1-acylglycerophosphoethanolamine (18:1) transport, ER membrane-lipid particle (reversible), no gene assigned.
- phosphatidyl-L-serine (1-16:0, 2-16:1) [endoplasmic reticulum membrane] => phosphatidyl-L-serine (1-16:0, 2-16:1) [mitochondrial membrane]. phosphatidyl-L-serine (1-16:0, 2-16:1) transport, ER membrane-mitochondrial membrane, no gene assigned.
- phosphatidyl-L-serine (1-16:0, 2-16:1) [mitochondrial membrane] => phosphatidyl-L-serine (1-16:0, 2-16:1) [endoplasmic reticulum membrane]. phosphatidyl-L-serine (1-16:0, 2-16:1) transport, ER membrane-mitochondrial membrane (reversible), no gene assigned.
- phosphatidyl-L-serine (1-16:0, 2-16:1) [endoplasmic reticulum membrane] => phosphatidyl-L-serine (1-16:0, 2-16:1) [Golgi membrane]. phosphatidyl-L-serine (1-16:0, 2-16:1) transport, ER membrane-Golgi membrane, no gene assigned.
- phosphatidyl-L-serine (1-16:0, 2-16:1) [Golgi membrane] => phosphatidyl-L-serine (1-16:0, 2-16:1) [endoplasmic reticulum membrane]. phosphatidyl-L-serine (1-16:0, 2-16:1) transport, ER membrane-Golgi membrane (reversible), no gene assigned.
- phosphatidyl-L-serine (1-16:0, 2-16:1) [endoplasmic reticulum membrane] => phosphatidyl-L-serine (1-16:0, 2-16:1) [vacuolar membrane]. phosphatidyl-L-serine (1-16:0, 2-16:1) transport, ER membrane-vacuolar membrane, no gene assigned.
- phosphatidyl-L-serine (1-16:0, 2-16:1) [vacuolar membrane] => phosphatidyl-L-serine (1-16:0, 2-16:1) [endoplasmic reticulum membrane]. phosphatidyl-L-serine (1-16:0, 2-16:1) transport, ER membrane-vacuolar membrane (reversible), no gene assigned.
- phosphatidyl-L-serine (1-16:0, 2-16:1) [endoplasmic reticulum membrane] => phosphatidyl-L-serine (1-16:0, 2-16:1) [cell envelope]. phosphatidyl-L-serine (1-16:0, 2-16:1) transport, ER membrane-cell envelope, no gene assigned.
- phosphatidyl-L-serine (1-16:0, 2-16:1) [cell envelope] => phosphatidyl-L-serine (1-16:0, 2-16:1) [endoplasmic reticulum membrane]. phosphatidyl-L-serine (1-16:0, 2-16:1) transport, ER membrane-cell envelope (reversible), no gene assigned.
- phosphatidyl-L-serine (1-16:1, 2-16:1) [endoplasmic reticulum membrane] => phosphatidyl-L-serine (1-16:1, 2-16:1) [mitochondrial membrane]. phosphatidyl-L-serine (1-16:1, 2-16:1) transport, ER membrane-mitochondrial membrane, no gene assigned.
- phosphatidyl-L-serine (1-16:1, 2-16:1) [mitochondrial membrane] => phosphatidyl-L-serine (1-16:1, 2-16:1) [endoplasmic reticulum membrane]. phosphatidyl-L-serine (1-16:1, 2-16:1) transport, ER membrane-mitochondrial membrane (reversible), no gene assigned.
- phosphatidyl-L-serine (1-16:1, 2-16:1) [endoplasmic reticulum membrane] => phosphatidyl-L-serine (1-16:1, 2-16:1) [Golgi membrane]. phosphatidyl-L-serine (1-16:1, 2-16:1) transport, ER membrane-Golgi membrane, no gene assigned.
- phosphatidyl-L-serine (1-16:1, 2-16:1) [Golgi membrane] => phosphatidyl-L-serine (1-16:1, 2-16:1) [endoplasmic reticulum membrane]. phosphatidyl-L-serine (1-16:1, 2-16:1) transport, ER membrane-Golgi membrane (reversible), no gene assigned.
- phosphatidyl-L-serine (1-16:1, 2-16:1) [endoplasmic reticulum membrane] => phosphatidyl-L-serine (1-16:1, 2-16:1) [vacuolar membrane]. phosphatidyl-L-serine (1-16:1, 2-16:1) transport, ER membrane-vacuolar membrane, no gene assigned.
- phosphatidyl-L-serine (1-16:1, 2-16:1) [vacuolar membrane] => phosphatidyl-L-serine (1-16:1, 2-16:1) [endoplasmic reticulum membrane]. phosphatidyl-L-serine (1-16:1, 2-16:1) transport, ER membrane-vacuolar membrane (reversible), no gene assigned.
- phosphatidyl-L-serine (1-16:1, 2-16:1) [endoplasmic reticulum membrane] => phosphatidyl-L-serine (1-16:1, 2-16:1) [cell envelope]. phosphatidyl-L-serine (1-16:1, 2-16:1) transport, ER membrane-cell envelope, no gene assigned.
- phosphatidyl-L-serine (1-16:1, 2-16:1) [cell envelope] => phosphatidyl-L-serine (1-16:1, 2-16:1) [endoplasmic reticulum membrane]. phosphatidyl-L-serine (1-16:1, 2-16:1) transport, ER membrane-cell envelope (reversible), no gene assigned.
- phosphatidyl-L-serine (1-18:0, 2-16:1) [endoplasmic reticulum membrane] => phosphatidyl-L-serine (1-18:0, 2-16:1) [mitochondrial membrane]. phosphatidyl-L-serine (1-18:0, 2-16:1) transport, ER membrane-mitochondrial membrane, no gene assigned.
- phosphatidyl-L-serine (1-18:0, 2-16:1) [mitochondrial membrane] => phosphatidyl-L-serine (1-18:0, 2-16:1) [endoplasmic reticulum membrane]. phosphatidyl-L-serine (1-18:0, 2-16:1) transport, ER membrane-mitochondrial membrane (reversible), no gene assigned.
- phosphatidyl-L-serine (1-18:0, 2-16:1) [endoplasmic reticulum membrane] => phosphatidyl-L-serine (1-18:0, 2-16:1) [Golgi membrane]. phosphatidyl-L-serine (1-18:0, 2-16:1) transport, ER membrane-Golgi membrane, no gene assigned.
- phosphatidyl-L-serine (1-18:0, 2-16:1) [Golgi membrane] => phosphatidyl-L-serine (1-18:0, 2-16:1) [endoplasmic reticulum membrane]. phosphatidyl-L-serine (1-18:0, 2-16:1) transport, ER membrane-Golgi membrane (reversible), no gene assigned.
- phosphatidyl-L-serine (1-18:0, 2-16:1) [endoplasmic reticulum membrane] => phosphatidyl-L-serine (1-18:0, 2-16:1) [vacuolar membrane]. phosphatidyl-L-serine (1-18:0, 2-16:1) transport, ER membrane-vacuolar membrane, no gene assigned.
- phosphatidyl-L-serine (1-18:0, 2-16:1) [vacuolar membrane] => phosphatidyl-L-serine (1-18:0, 2-16:1) [endoplasmic reticulum membrane]. phosphatidyl-L-serine (1-18:0, 2-16:1) transport, ER membrane-vacuolar membrane (reversible), no gene assigned.
- phosphatidyl-L-serine (1-18:0, 2-16:1) [endoplasmic reticulum membrane] => phosphatidyl-L-serine (1-18:0, 2-16:1) [cell envelope]. phosphatidyl-L-serine (1-18:0, 2-16:1) transport, ER membrane-cell envelope, no gene assigned.
- phosphatidyl-L-serine (1-18:0, 2-16:1) [cell envelope] => phosphatidyl-L-serine (1-18:0, 2-16:1) [endoplasmic reticulum membrane]. phosphatidyl-L-serine (1-18:0, 2-16:1) transport, ER membrane-cell envelope (reversible), no gene assigned.
- phosphatidyl-L-serine (1-18:1, 2-16:1) [endoplasmic reticulum membrane] => phosphatidyl-L-serine (1-18:1, 2-16:1) [mitochondrial membrane]. phosphatidyl-L-serine (1-18:1, 2-16:1) transport, ER membrane-mitochondrial membrane, no gene assigned.
- phosphatidyl-L-serine (1-18:1, 2-16:1) [mitochondrial membrane] => phosphatidyl-L-serine (1-18:1, 2-16:1) [endoplasmic reticulum membrane]. phosphatidyl-L-serine (1-18:1, 2-16:1) transport, ER membrane-mitochondrial membrane (reversible), no gene assigned.
- phosphatidyl-L-serine (1-18:1, 2-16:1) [endoplasmic reticulum membrane] => phosphatidyl-L-serine (1-18:1, 2-16:1) [Golgi membrane]. phosphatidyl-L-serine (1-18:1, 2-16:1) transport, ER membrane-Golgi membrane, no gene assigned.
- phosphatidyl-L-serine (1-18:1, 2-16:1) [Golgi membrane] => phosphatidyl-L-serine (1-18:1, 2-16:1) [endoplasmic reticulum membrane]. phosphatidyl-L-serine (1-18:1, 2-16:1) transport, ER membrane-Golgi membrane (reversible), no gene assigned.
- phosphatidyl-L-serine (1-18:1, 2-16:1) [endoplasmic reticulum membrane] => phosphatidyl-L-serine (1-18:1, 2-16:1) [vacuolar membrane]. phosphatidyl-L-serine (1-18:1, 2-16:1) transport, ER membrane-vacuolar membrane, no gene assigned.
- phosphatidyl-L-serine (1-18:1, 2-16:1) [vacuolar membrane] => phosphatidyl-L-serine (1-18:1, 2-16:1) [endoplasmic reticulum membrane]. phosphatidyl-L-serine (1-18:1, 2-16:1) transport, ER membrane-vacuolar membrane (reversible), no gene assigned.
- phosphatidyl-L-serine (1-18:1, 2-16:1) [endoplasmic reticulum membrane] => phosphatidyl-L-serine (1-18:1, 2-16:1) [cell envelope]. phosphatidyl-L-serine (1-18:1, 2-16:1) transport, ER membrane-cell envelope, no gene assigned.
- phosphatidyl-L-serine (1-18:1, 2-16:1) [cell envelope] => phosphatidyl-L-serine (1-18:1, 2-16:1) [endoplasmic reticulum membrane]. phosphatidyl-L-serine (1-18:1, 2-16:1) transport, ER membrane-cell envelope (reversible), no gene assigned.
- phosphatidyl-L-serine (1-16:0, 2-18:1) [endoplasmic reticulum membrane] => phosphatidyl-L-serine (1-16:0, 2-18:1) [mitochondrial membrane]. phosphatidyl-L-serine (1-16:0, 2-18:1) transport, ER membrane-mitochondrial membrane, no gene assigned.
- phosphatidyl-L-serine (1-16:0, 2-18:1) [mitochondrial membrane] => phosphatidyl-L-serine (1-16:0, 2-18:1) [endoplasmic reticulum membrane]. phosphatidyl-L-serine (1-16:0, 2-18:1) transport, ER membrane-mitochondrial membrane (reversible), no gene assigned.
- phosphatidyl-L-serine (1-16:0, 2-18:1) [endoplasmic reticulum membrane] => phosphatidyl-L-serine (1-16:0, 2-18:1) [Golgi membrane]. phosphatidyl-L-serine (1-16:0, 2-18:1) transport, ER membrane-Golgi membrane, no gene assigned.